One subsystem of Core_model_1_0_0_alpha (Subasree514/Flux_Simulations), a genome-scale metabolic model of an organism or community that the file does not name: 6 reactions.

1. ARGINASE-RXN:Arginase, EC 3.5.3.1
   L-Arginine + H2O → L-ORNITHINE + Urea  (mitochondrion)

2. ORNITHINE-GLU-AMINOTRANSFORASE-RXN:Ornithine--oxo-acid aminotransferase, EC 2.6.1.13
   2-KETOGLUTARATE + L-ORNITHINE ⇌ L GLUTAMATE GAMMA SEMIALDEHYDE + L-Glutamate  (mitochondrion)

3. SPONTPRO-RXN:NIL
   L GLUTAMATE GAMMA SEMIALDEHYDE ⇌ H+ + L-DELTA-PYRROLINE_5-CARBOXYLATE + H2O  (mitochondrion)

4. GLUTKIN-RXN:Glutamate 5-kinase, EC 2.7.2.11
   ATP + L-Glutamate → L-GLUTAMATE-5-P + ADP  (cytoplasm)

5. ORNCARBAMTRANSFER-RXN:Ornithine carbamoyltransferase, EC 2.1.3.3
   L-ORNITHINE + CARBAMOYL-P ⇌ H+ + Pi + L-CITRULLINE  (plastid)

6. SPONTPRO-RXN:NIL
   L-GLUTAMATE-GAMMA-SEMIALDEHYDE_c ⇌ L-DELTA1-PYRROLINE-5-CARBOXYLATE_c + H2O  (cytoplasm)

Subsystem: L-citrulline Biosynthesis